EMBL GEMs Enterococcus asini ATCC 700915: Membrane Metabolism
Organism: Enterococcus asini ATCC 700915
9 reactions.
The model file names no subsystems; reactions are grouped by the subsystem or pathway that their identifiers have in BiGG, VMH, KEGG or MetaCyc, so a group may be only a fragment of its pathway.

1. FASm220
   3 H+ + (S)-Methylmalonyl-CoA + 2 NADPH + Arachidic acid -> CO2 + CoA + H2O + 2 NADP+ + Methyl behenic acid  (cytosol)

2. FASm240
   3 H+ + (S)-Methylmalonyl-CoA + 2 NADPH + Methyl behenic acid -> CO2 + CoA + H2O + 2 NADP+ + Dimethyl lignoceric acid  (cytosol)

3. FASm260
   3 H+ + (S)-Methylmalonyl-CoA + 2 NADPH + Dimethyl lignoceric acid -> CO2 + CoA + H2O + 2 NADP+ + Tri-methyl hexacosanoate  (cytosol)

4. FASm280
   3 H+ + (S)-Methylmalonyl-CoA + 2 NADPH + Tri-methyl hexacosanoate -> CO2 + CoA + H2O + 2 NADP+ + Tetra-methyl octacosanoate  (cytosol)

5. PDIMAS
   2 H+ + 2 Tetra-methyl octacosanoate + Phthiocerol A -> 2 H2O + Phthiocerol dimycocerosate A (Mtb)  (cytosol)

6. PREPTHS
   14 H+ + 2 Malonyl-CoA + 2 (S)-Methylmalonyl-CoA + 10 NADPH + Eicosanoyl-ACP (n-C20:0) -> 2 CO2 + 4 CoA + 5 H2O + 10 NADP+ + Phthiocerol precursor bound ACP  (cytosol)

7. PREPHACPH
   H2O + Phthiocerol precursor bound ACP -> Acyl carrier protein + H+ + Phthiocerol precursor  (cytosol)

8. PHTHDLS
   H+ + Phthiocerol precursor -> CO2 + Phthiodolone  (cytosol)

9. PHTHS
   S-Adenosyl-L-methionine + NADPH + Phthiodolone -> S-Adenosyl-L-homocysteine + NADP+ + Phthiocerol A  (cytosol)